A KEGG organism pathway
Organism: Capra hircus (goat) (Eukaryotes > Animals > Mammals > Artiodactyla) (part 1 of 2)
The steps and any description are KEGG's general ones. This genome's genes are matched to them by orthology.

## Reaction sequence 1
(1) Acetyl-[acyl-carrier protein] + Malonyl-[acyl-carrier protein] => Acetoacetyl-[acp]. Acetyl-[acyl-carrier protein] + Malonyl-[acyl-carrier protein] <=> Acetoacetyl-[acp] + CO2 + Acyl-carrier protein (R04355, EC 2.3.1.179, 2.3.1.85). Catalysed by fatty acid synthase, animal type: FASN (100861286); 3-oxoacyl-[acyl-carrier-protein] synthase II: OXSM (100861103).
(2) Acetoacetyl-[acp] => (3R)-3-Hydroxybutanoyl-[acyl-carrier protein]. (3R)-3-Hydroxybutanoyl-[acyl-carrier protein] + NADP+ <=> Acetoacetyl-[acp] + NADPH + H+ (R04533, EC 2.3.1.85, 1.1.1.-). Catalysed by fatty acid synthase, animal type: FASN; carbonyl reductase 4 / 3-oxoacyl-[acyl-carrier protein] reductase beta subunit: CBR4 (102168724).
(3) (3R)-3-Hydroxybutanoyl-[acyl-carrier protein] => But-2-enoyl-[acyl-carrier protein]. (3R)-3-Hydroxybutanoyl-[acyl-carrier protein] <=> But-2-enoyl-[acyl-carrier protein] + H2O (R04428, EC 2.3.1.85). Catalysed by fatty acid synthase, animal type: FASN.
(4) But-2-enoyl-[acyl-carrier protein] => Butyryl-[acp]. Butyryl-[acp] + NADP+ <=> But-2-enoyl-[acyl-carrier protein] + NADPH + H+ (R04430, EC 2.3.1.85, 1.3.1.-). Catalysed by fatty acid synthase, animal type: FASN; mitochondrial enoyl-[acyl-carrier protein] reductase / trans-2-enoyl-CoA reductase: MECR (102174887).
(5) Butyryl-[acp] + Malonyl-[acyl-carrier protein] => 3-Oxohexanoyl-[acp]. Butyryl-[acp] + Malonyl-[acyl-carrier protein] <=> 3-Oxohexanoyl-[acp] + CO2 + Acyl-carrier protein (R04952, EC 2.3.1.179, 2.3.1.85). Catalysed by fatty acid synthase, animal type: FASN; 3-oxoacyl-[acyl-carrier-protein] synthase II: OXSM.
(6) 3-Oxohexanoyl-[acp] => (3R)-3-Hydroxyhexanoyl-[acyl-carrier protein]. (3R)-3-Hydroxyhexanoyl-[acyl-carrier protein] + NADP+ <=> 3-Oxohexanoyl-[acp] + NADPH + H+ (R04953, EC 2.3.1.85, 1.1.1.-). Catalysed by fatty acid synthase, animal type: FASN; carbonyl reductase 4 / 3-oxoacyl-[acyl-carrier protein] reductase beta subunit: CBR4.
(7) (3R)-3-Hydroxyhexanoyl-[acyl-carrier protein] => trans-Hex-2-enoyl-[acp]. (3R)-3-Hydroxyhexanoyl-[acyl-carrier protein] <=> trans-Hex-2-enoyl-[acp] + H2O (R04954, EC 2.3.1.85). Catalysed by fatty acid synthase, animal type: FASN.
(8) trans-Hex-2-enoyl-[acp] => Hexanoyl-[acp]. Hexanoyl-[acp] + NADP+ <=> trans-Hex-2-enoyl-[acp] + NADPH + H+ (R04956, EC 2.3.1.85, 1.3.1.-). Catalysed by fatty acid synthase, animal type: FASN; mitochondrial enoyl-[acyl-carrier protein] reductase / trans-2-enoyl-CoA reductase: MECR.
(9) Hexanoyl-[acp] + Malonyl-[acyl-carrier protein] => 3-Oxooctanoyl-[acp]. Hexanoyl-[acp] + Malonyl-[acyl-carrier protein] <=> 3-Oxooctanoyl-[acp] + CO2 + Acyl-carrier protein (R04957, EC 2.3.1.179, 2.3.1.85). Catalysed by fatty acid synthase, animal type: FASN; 3-oxoacyl-[acyl-carrier-protein] synthase II: OXSM.
(10) 3-Oxooctanoyl-[acp] => (3R)-3-Hydroxyoctanoyl-[acyl-carrier protein]. (3R)-3-Hydroxyoctanoyl-[acyl-carrier protein] + NADP+ <=> 3-Oxooctanoyl-[acp] + NADPH + H+ (R04536, EC 2.3.1.85, 1.1.1.-). Catalysed by fatty acid synthase, animal type: FASN; carbonyl reductase 4 / 3-oxoacyl-[acyl-carrier protein] reductase beta subunit: CBR4.
(11) (3R)-3-Hydroxyoctanoyl-[acyl-carrier protein] => trans-Oct-2-enoyl-[acp]. (3R)-3-Hydroxyoctanoyl-[acyl-carrier protein] <=> trans-Oct-2-enoyl-[acp] + H2O (R04537, EC 2.3.1.85). Catalysed by fatty acid synthase, animal type: FASN.
(12) trans-Oct-2-enoyl-[acp] => Octanoyl-[acp]. Octanoyl-[acp] + NADP+ <=> trans-Oct-2-enoyl-[acp] + NADPH + H+ (R04959, EC 2.3.1.85, 1.3.1.-). Catalysed by fatty acid synthase, animal type: FASN; mitochondrial enoyl-[acyl-carrier protein] reductase / trans-2-enoyl-CoA reductase: MECR.
(13) Octanoyl-[acp] + Malonyl-[acyl-carrier protein] => 3-Oxodecanoyl-[acp]. Octanoyl-[acp] + Malonyl-[acyl-carrier protein] <=> 3-Oxodecanoyl-[acp] + CO2 + Acyl-carrier protein (R04960, EC 2.3.1.179, 2.3.1.85). Catalysed by fatty acid synthase, animal type: FASN; 3-oxoacyl-[acyl-carrier-protein] synthase II: OXSM.
(14) 3-Oxodecanoyl-[acp] => (3R)-3-Hydroxydecanoyl-[acyl-carrier protein]. (3R)-3-Hydroxydecanoyl-[acyl-carrier protein] + NADP+ <=> 3-Oxodecanoyl-[acp] + NADPH (R04534, EC 2.3.1.85, 1.1.1.-). Catalysed by fatty acid synthase, animal type: FASN; carbonyl reductase 4 / 3-oxoacyl-[acyl-carrier protein] reductase beta subunit: CBR4.
(15) (3R)-3-Hydroxydecanoyl-[acyl-carrier protein] => trans-Dec-2-enoyl-[acp]. (3R)-3-Hydroxydecanoyl-[acyl-carrier protein] <=> trans-Dec-2-enoyl-[acp] + H2O (R04535, EC 2.3.1.85). Catalysed by fatty acid synthase, animal type: FASN.
(16) trans-Dec-2-enoyl-[acp] => Decanoyl-[acp]. Decanoyl-[acp] + NADP+ <=> trans-Dec-2-enoyl-[acp] + NADPH + H+ (R04962, EC 2.3.1.85, 1.3.1.-). Catalysed by fatty acid synthase, animal type: FASN; mitochondrial enoyl-[acyl-carrier protein] reductase / trans-2-enoyl-CoA reductase: MECR.
(17) Decanoyl-[acp] + Malonyl-[acyl-carrier protein] => 3-Oxododecanoyl-[acp]. Decanoyl-[acp] + Malonyl-[acyl-carrier protein] <=> 3-Oxododecanoyl-[acp] + CO2 + Acyl-carrier protein (R04963, EC 2.3.1.179, 2.3.1.85). Catalysed by fatty acid synthase, animal type: FASN; 3-oxoacyl-[acyl-carrier-protein] synthase II: OXSM.
(18) 3-Oxododecanoyl-[acp] => (3R)-3-Hydroxydodecanoyl-[acyl-carrier protein]. (3R)-3-Hydroxydodecanoyl-[acyl-carrier protein] + NADP+ <=> 3-Oxododecanoyl-[acp] + NADPH + H+ (R04964, EC 2.3.1.85, 1.1.1.-). Catalysed by fatty acid synthase, animal type: FASN; carbonyl reductase 4 / 3-oxoacyl-[acyl-carrier protein] reductase beta subunit: CBR4.
(19) (3R)-3-Hydroxydodecanoyl-[acyl-carrier protein] => trans-Dodec-2-enoyl-[acp]. (3R)-3-Hydroxydodecanoyl-[acyl-carrier protein] <=> trans-Dodec-2-enoyl-[acp] + H2O (R04965, EC 2.3.1.85). Catalysed by fatty acid synthase, animal type: FASN.
(20) trans-Dodec-2-enoyl-[acp] => Dodecanoyl-[acyl-carrier protein]. Dodecanoyl-[acyl-carrier protein] + NADP+ <=> trans-Dodec-2-enoyl-[acp] + NADPH + H+ (R04725, EC 2.3.1.85, 1.3.1.-). Catalysed by fatty acid synthase, animal type: FASN; mitochondrial enoyl-[acyl-carrier protein] reductase / trans-2-enoyl-CoA reductase: MECR.
(21) Dodecanoyl-[acyl-carrier protein] + Malonyl-[acyl-carrier protein] => 3-Oxotetradecanoyl-[acp]. Dodecanoyl-[acyl-carrier protein] + Malonyl-[acyl-carrier protein] <=> 3-Oxotetradecanoyl-[acp] + CO2 + Acyl-carrier protein (R04726, EC 2.3.1.179, 2.3.1.85). Catalysed by fatty acid synthase, animal type: FASN; 3-oxoacyl-[acyl-carrier-protein] synthase II: OXSM.
(22) 3-Oxotetradecanoyl-[acp] => (3R)-3-Hydroxytetradecanoyl-[acyl-carrier protein]. (3R)-3-Hydroxytetradecanoyl-[acyl-carrier protein] + NADP+ <=> 3-Oxotetradecanoyl-[acp] + NADPH + H+ (R04566, EC 2.3.1.85, 1.1.1.-). Catalysed by fatty acid synthase, animal type: FASN; carbonyl reductase 4 / 3-oxoacyl-[acyl-carrier protein] reductase beta subunit: CBR4.
(23) (3R)-3-Hydroxytetradecanoyl-[acyl-carrier protein] => trans-Tetradec-2-enoyl-[acp]. (3R)-3-Hydroxytetradecanoyl-[acyl-carrier protein] <=> trans-Tetradec-2-enoyl-[acp] + H2O (R04568, EC 2.3.1.85). Catalysed by fatty acid synthase, animal type: FASN.
(24) trans-Tetradec-2-enoyl-[acp] => Tetradecanoyl-[acp]. Tetradecanoyl-[acp] + NADP+ <=> trans-Tetradec-2-enoyl-[acp] + NADPH + H+ (R04967, EC 2.3.1.85, 1.3.1.-). Catalysed by fatty acid synthase, animal type: FASN; mitochondrial enoyl-[acyl-carrier protein] reductase / trans-2-enoyl-CoA reductase: MECR.
(25) Tetradecanoyl-[acp] + Malonyl-[acyl-carrier protein] => 3-Oxohexadecanoyl-[acp]. Tetradecanoyl-[acp] + Malonyl-[acyl-carrier protein] <=> 3-Oxohexadecanoyl-[acp] + CO2 + Acyl-carrier protein (R04968, EC 2.3.1.179, 2.3.1.85). Catalysed by fatty acid synthase, animal type: FASN; 3-oxoacyl-[acyl-carrier-protein] synthase II: OXSM.
(26) 3-Oxohexadecanoyl-[acp] => (3R)-3-Hydroxypalmitoyl-[acyl-carrier protein]. (3R)-3-Hydroxypalmitoyl-[acyl-carrier protein] + NADP+ <=> 3-Oxohexadecanoyl-[acp] + NADPH + H+ (R04543, EC 2.3.1.85, 1.1.1.-). Catalysed by fatty acid synthase, animal type: FASN; carbonyl reductase 4 / 3-oxoacyl-[acyl-carrier protein] reductase beta subunit: CBR4.
(27) (3R)-3-Hydroxypalmitoyl-[acyl-carrier protein] => trans-Hexadec-2-enoyl-[acp]. (3R)-3-Hydroxypalmitoyl-[acyl-carrier protein] <=> trans-Hexadec-2-enoyl-[acp] + H2O (R04544, EC 2.3.1.85). Catalysed by fatty acid synthase, animal type: FASN.
(28) trans-Hexadec-2-enoyl-[acp] => Hexadecanoyl-[acp]. Hexadecanoyl-[acp] + NADP+ <=> trans-Hexadec-2-enoyl-[acp] + NADPH + H+ (R04970, EC 2.3.1.85, 1.3.1.-). Catalysed by fatty acid synthase, animal type: FASN; mitochondrial enoyl-[acyl-carrier protein] reductase / trans-2-enoyl-CoA reductase: MECR.

## Reaction sequence 2
(1) Palmitoyl-CoA => trans-Hexadec-2-enoyl-CoA. Palmitoyl-CoA + FAD <=> trans-Hexadec-2-enoyl-CoA + FADH2 (R01279, EC 1.3.3.6, 1.3.8.7, 1.3.8.8, 1.3.8.9). Catalysed by acyl-CoA oxidase: ACOX1 (102170734), ACOX3 (102177788); acyl-CoA dehydrogenase: 102179380, 102190925; long-chain-acyl-CoA dehydrogenase: ACADL (102176568); very long chain acyl-CoA dehydrogenase: ACADVL (102181987).
(2) trans-Hexadec-2-enoyl-CoA <=> (S)-3-Hydroxyhexadecanoyl-CoA. (S)-3-Hydroxyhexadecanoyl-CoA <=> trans-Hexadec-2-enoyl-CoA + H2O (R04738, EC 4.2.1.17). Catalysed by enoyl-CoA hydratase: ECHS1 (102185243); enoyl-CoA hydratase / 3-hydroxyacyl-CoA dehydrogenase / 3,2-trans-enoyl-CoA isomerase: EHHADH (102179598); enoyl-CoA hydratase / long-chain 3-hydroxyacyl-CoA dehydrogenase: HADHA (102189046).
(3) (S)-3-Hydroxyhexadecanoyl-CoA <=> 3-Oxopalmitoyl-CoA. (S)-3-Hydroxyhexadecanoyl-CoA + NAD+ <=> 3-Oxopalmitoyl-CoA + NADH + H+ (R04737, EC 1.1.1.211, 1.1.1.35). Catalysed by 3-hydroxyacyl-CoA dehydrogenase: HADH (102171856); enoyl-CoA hydratase / 3-hydroxyacyl-CoA dehydrogenase / 3,2-trans-enoyl-CoA isomerase: EHHADH; enoyl-CoA hydratase / long-chain 3-hydroxyacyl-CoA dehydrogenase: HADHA.
(4) 3-Oxopalmitoyl-CoA <=> Tetradecanoyl-CoA + Acetyl-CoA. Tetradecanoyl-CoA + Acetyl-CoA <=> CoA + 3-Oxopalmitoyl-CoA (R03991, EC 2.3.1.16). Catalysed by acetyl-CoA acyltransferase 2: ACAA2 (102183474); acetyl-CoA acyltransferase: HADHB (102188776); acetyl-CoA acyltransferase 1: ACAA1 (102184764).
(5) Tetradecanoyl-CoA => trans-Tetradec-2-enoyl-CoA. Tetradecanoyl-CoA + FAD <=> trans-Tetradec-2-enoyl-CoA + FADH2 (R03990, EC 1.3.3.6, 1.3.8.7, 1.3.8.8, 1.3.8.9). Catalysed by acyl-CoA oxidase: ACOX1, ACOX3; acyl-CoA dehydrogenase: 102179380, 102190925; long-chain-acyl-CoA dehydrogenase: ACADL; very long chain acyl-CoA dehydrogenase: ACADVL.
(6) trans-Tetradec-2-enoyl-CoA <=> (S)-3-Hydroxytetradecanoyl-CoA. (S)-3-Hydroxytetradecanoyl-CoA <=> trans-Tetradec-2-enoyl-CoA + H2O (R04740, EC 4.2.1.17). Catalysed by enoyl-CoA hydratase: ECHS1; enoyl-CoA hydratase / 3-hydroxyacyl-CoA dehydrogenase / 3,2-trans-enoyl-CoA isomerase: EHHADH; enoyl-CoA hydratase / long-chain 3-hydroxyacyl-CoA dehydrogenase: HADHA.
(7) (S)-3-Hydroxytetradecanoyl-CoA <=> 3-Oxotetradecanoyl-CoA. (S)-3-Hydroxytetradecanoyl-CoA + NAD+ <=> 3-Oxotetradecanoyl-CoA + NADH (R04739, EC 1.1.1.211, 1.1.1.35). Catalysed by 3-hydroxyacyl-CoA dehydrogenase: HADH; enoyl-CoA hydratase / 3-hydroxyacyl-CoA dehydrogenase / 3,2-trans-enoyl-CoA isomerase: EHHADH; enoyl-CoA hydratase / long-chain 3-hydroxyacyl-CoA dehydrogenase: HADHA.
(8) 3-Oxotetradecanoyl-CoA <=> Lauroyl-CoA + Acetyl-CoA. Lauroyl-CoA + Acetyl-CoA <=> CoA + 3-Oxotetradecanoyl-CoA (R03858, EC 2.3.1.16). Catalysed by acetyl-CoA acyltransferase 2: ACAA2; acetyl-CoA acyltransferase: HADHB; acetyl-CoA acyltransferase 1: ACAA1.
(9) Lauroyl-CoA => 2-trans-Dodecenoyl-CoA. Lauroyl-CoA + FAD <=> 2-trans-Dodecenoyl-CoA + FADH2 (R03857, EC 1.3.3.6, 1.3.8.7, 1.3.8.8). Catalysed by acyl-CoA oxidase: ACOX1, ACOX3; acyl-CoA dehydrogenase: 102179380, 102190925; long-chain-acyl-CoA dehydrogenase: ACADL.
(10) 2-trans-Dodecenoyl-CoA <=> (S)-3-Hydroxydodecanoyl-CoA. (S)-3-Hydroxydodecanoyl-CoA <=> 2-trans-Dodecenoyl-CoA + H2O (R04170, EC 4.2.1.17). Catalysed by enoyl-CoA hydratase: ECHS1; enoyl-CoA hydratase / 3-hydroxyacyl-CoA dehydrogenase / 3,2-trans-enoyl-CoA isomerase: EHHADH; enoyl-CoA hydratase / long-chain 3-hydroxyacyl-CoA dehydrogenase: HADHA.
(11) (S)-3-Hydroxydodecanoyl-CoA <=> 3-Oxododecanoyl-CoA. (S)-3-Hydroxydodecanoyl-CoA + NAD+ <=> 3-Oxododecanoyl-CoA + NADH + H+ (R04741, EC 1.1.1.211, 1.1.1.35). Catalysed by 3-hydroxyacyl-CoA dehydrogenase: HADH; enoyl-CoA hydratase / 3-hydroxyacyl-CoA dehydrogenase / 3,2-trans-enoyl-CoA isomerase: EHHADH; enoyl-CoA hydratase / long-chain 3-hydroxyacyl-CoA dehydrogenase: HADHA.
(12) 3-Oxododecanoyl-CoA <=> Decanoyl-CoA + Acetyl-CoA. Decanoyl-CoA + Acetyl-CoA <=> CoA + 3-Oxododecanoyl-CoA (R04742, EC 2.3.1.16). Catalysed by acetyl-CoA acyltransferase 2: ACAA2; acetyl-CoA acyltransferase: HADHB; acetyl-CoA acyltransferase 1: ACAA1.
(13) Decanoyl-CoA => trans-Dec-2-enoyl-CoA. Decanoyl-CoA + FAD <=> trans-Dec-2-enoyl-CoA + FADH2 (R04754, EC 1.3.3.6, 1.3.8.7, 1.3.8.8). Catalysed by acyl-CoA oxidase: ACOX1, ACOX3; acyl-CoA dehydrogenase: 102179380, 102190925; long-chain-acyl-CoA dehydrogenase: ACADL.
(14) trans-Dec-2-enoyl-CoA <=> (S)-Hydroxydecanoyl-CoA. (S)-Hydroxydecanoyl-CoA <=> trans-Dec-2-enoyl-CoA + H2O (R04744, EC 4.2.1.17). Catalysed by enoyl-CoA hydratase: ECHS1; enoyl-CoA hydratase / 3-hydroxyacyl-CoA dehydrogenase / 3,2-trans-enoyl-CoA isomerase: EHHADH; enoyl-CoA hydratase / long-chain 3-hydroxyacyl-CoA dehydrogenase: HADHA.
(15) (S)-Hydroxydecanoyl-CoA <=> 3-Oxodecanoyl-CoA. (S)-Hydroxydecanoyl-CoA + NAD+ <=> 3-Oxodecanoyl-CoA + NADH + H+ (R04743, EC 1.1.1.211, 1.1.1.35). Catalysed by 3-hydroxyacyl-CoA dehydrogenase: HADH; enoyl-CoA hydratase / 3-hydroxyacyl-CoA dehydrogenase / 3,2-trans-enoyl-CoA isomerase: EHHADH; enoyl-CoA hydratase / long-chain 3-hydroxyacyl-CoA dehydrogenase: HADHA.
(16) 3-Oxodecanoyl-CoA <=> Octanoyl-CoA + Acetyl-CoA. Octanoyl-CoA + Acetyl-CoA <=> CoA + 3-Oxodecanoyl-CoA (R03778, EC 2.3.1.16). Catalysed by acetyl-CoA acyltransferase 2: ACAA2; acetyl-CoA acyltransferase: HADHB; acetyl-CoA acyltransferase 1: ACAA1.
(17) Octanoyl-CoA => trans-Oct-2-enoyl-CoA. Octanoyl-CoA + FAD <=> trans-Oct-2-enoyl-CoA + FADH2 (R03777, EC 1.3.3.6, 1.3.8.7, 1.3.8.8). Catalysed by acyl-CoA oxidase: ACOX1, ACOX3; acyl-CoA dehydrogenase: 102179380, 102190925; long-chain-acyl-CoA dehydrogenase: ACADL.
(18) trans-Oct-2-enoyl-CoA <=> (S)-3-Hydroxyoctanoyl-CoA. (S)-3-Hydroxyoctanoyl-CoA <=> trans-Oct-2-enoyl-CoA + H2O (R04746, EC 4.2.1.17). Catalysed by enoyl-CoA hydratase: ECHS1; enoyl-CoA hydratase / 3-hydroxyacyl-CoA dehydrogenase / 3,2-trans-enoyl-CoA isomerase: EHHADH; enoyl-CoA hydratase / long-chain 3-hydroxyacyl-CoA dehydrogenase: HADHA.
(19) (S)-3-Hydroxyoctanoyl-CoA <=> 3-Oxooctanoyl-CoA. (S)-3-Hydroxyoctanoyl-CoA + NAD+ <=> 3-Oxooctanoyl-CoA + NADH + H+ (R04745, EC 1.1.1.211, 1.1.1.35). Catalysed by 3-hydroxyacyl-CoA dehydrogenase: HADH; enoyl-CoA hydratase / 3-hydroxyacyl-CoA dehydrogenase / 3,2-trans-enoyl-CoA isomerase: EHHADH; enoyl-CoA hydratase / long-chain 3-hydroxyacyl-CoA dehydrogenase: HADHA.
(20) 3-Oxooctanoyl-CoA <=> Hexanoyl-CoA + Acetyl-CoA. Hexanoyl-CoA + Acetyl-CoA <=> CoA + 3-Oxooctanoyl-CoA (R04747, EC 2.3.1.16). Catalysed by acetyl-CoA acyltransferase 2: ACAA2; acetyl-CoA acyltransferase: HADHB; acetyl-CoA acyltransferase 1: ACAA1.
(21) Hexanoyl-CoA => trans-Hex-2-enoyl-CoA. Hexanoyl-CoA + FAD <=> trans-Hex-2-enoyl-CoA + FADH2 (R04751, EC 1.3.3.6, 1.3.8.1, 1.3.8.5, 1.3.8.7, 1.3.8.8). Catalysed by acyl-CoA oxidase: ACOX1, ACOX3; butyryl-CoA dehydrogenase: ACADS (102180069); acyl-CoA dehydrogenase: 102179380, 102190925; long-chain-acyl-CoA dehydrogenase: ACADL; short-chain 2-methylacyl-CoA dehydrogenase: ACADSB (102177588).
(22) trans-Hex-2-enoyl-CoA <=> (S)-Hydroxyhexanoyl-CoA. (S)-Hydroxyhexanoyl-CoA <=> trans-Hex-2-enoyl-CoA + H2O (R04749, EC 4.2.1.17). Catalysed by enoyl-CoA hydratase: ECHS1; enoyl-CoA hydratase / 3-hydroxyacyl-CoA dehydrogenase / 3,2-trans-enoyl-CoA isomerase: EHHADH; enoyl-CoA hydratase / long-chain 3-hydroxyacyl-CoA dehydrogenase: HADHA.
(23) (S)-Hydroxyhexanoyl-CoA <=> 3-Oxohexanoyl-CoA. (S)-Hydroxyhexanoyl-CoA + NAD+ <=> 3-Oxohexanoyl-CoA + NADH + H+ (R04748, EC 1.1.1.211, 1.1.1.35). Catalysed by 3-hydroxyacyl-CoA dehydrogenase: HADH; enoyl-CoA hydratase / 3-hydroxyacyl-CoA dehydrogenase / 3,2-trans-enoyl-CoA isomerase: EHHADH; enoyl-CoA hydratase / long-chain 3-hydroxyacyl-CoA dehydrogenase: HADHA.
(24) 3-Oxohexanoyl-CoA <=> Butanoyl-CoA + Acetyl-CoA. Acetyl-CoA + Butanoyl-CoA <=> CoA + 3-Oxohexanoyl-CoA (R01177, EC 2.3.1.16, 2.3.1.9). Catalysed by acetyl-CoA C-acetyltransferase: ACAT2 (102171980), ACAT1 (102172372), 102181796; acetyl-CoA acyltransferase 2: ACAA2; acetyl-CoA acyltransferase: HADHB; acetyl-CoA acyltransferase 1: ACAA1.
(25) Butanoyl-CoA <=> Crotonoyl-CoA. Butanoyl-CoA + FAD <=> FADH2 + Crotonoyl-CoA (R01175, EC 1.3.3.6, 1.3.8.1, 1.3.8.7). Catalysed by acyl-CoA oxidase: ACOX1, ACOX3; butyryl-CoA dehydrogenase: ACADS; acyl-CoA dehydrogenase: 102179380, 102190925; short-chain 2-methylacyl-CoA dehydrogenase: ACADSB.

The pathway described above: Fatty acid metabolism - Capra hircus (goat)
KEGG pathway chx01212
Class: Pathway map
